# Triacylglycerol Degradation TG(18:3(6Z,9Z,12Z)/22:1(13Z)/20:1(11Z)) (SMP0013328, PW014192)

Organism: Arabidopsis thaliana
Category: Metabolite Pathway / Metabolic

## Summary
In higher plants, the primary seed storage reserve is triacylglycerol rather than carbohydrates. Thus, triacylglycerol degradation is an important pathway from which plants obtain energy for growth. First, triacylglycerol lipase, an enzyme localized to the oil body (storage vacuole) membrane, catalyzes the conversion of a triglyceride into a 1,2-diglyceride. Second, the predicted enzyme diglyceride lipase (coloured orange in the image) is theorized to catalyze the conversion of a 1,2-diglyceride iinto a 2-acylglycerol. Third, a 2-acylglycerol is spontaneously converted into a 1-monoglyceride. Fourth, acylhydrolase catalyzes the conversion of a 1-monoglyceride into glycerol. Fifth, glycerol kinase catalyzes the conversion of glycerol into glycerol 3-phosphate. Sixth, glycerol-3-phosphate dehydrogenase (coloured dark green in the image), localized to the mitochondrial inner membrane, catalyzes the conversion of glycerol 3-phosphate into glycerone phosphate.

## Steps
1. Water + TG(18:3(6Z,9Z,12Z)/22:1(13Z)/20:1(11Z)) => Hydrogen Ion + DG(18:3(6Z,9Z,12Z)/22:1(13Z)/0:0) + 11Z-Eicosenoic acid; catalysed by triacylglycerol lipase (SDP1); EC 3.1.1.3
2. Water + DG(18:3(6Z,9Z,12Z)/22:1(13Z)/0:0) => Gamma-Linolenic acid + MG(0:0/22:1(13Z)/0:0) + Hydrogen Ion; catalysed by diglyceride lipase (?); EC 3.1.1.34/3.1.1.79
3. MG(0:0/22:1(13Z)/0:0) => MG(22:1(13Z)/0:0/0:0); spontaneous
4. Water + MG(22:1(13Z)/0:0/0:0) => Glycerol + Hydrogen Ion + Erucic acid; catalysed by acylhydrolase (DSEL); EC 3.1.1.23
5. Glycerol + Adenosine triphosphate <=> Adenosine diphosphate + Hydrogen Ion + Glycerol 3-phosphate; catalysed by glycerol kinase (NHO1); EC 2.7.1.30
6. Transport: Glycerol 3-phosphate [Cytosol] => Glycerol 3-phosphate [Mitochondrial Inner Membrane]; transporter: glycerol 3-phosphate transporter (?)
7. Glycerol 3-phosphate + an electron-transfer quinone => Glycerone phosphate + electron-transfer quinol; catalysed by glycerol-3-phosphate dehydrogenase (SDP6); EC 1.1.5.3

## Linked pathways
diacylglycerol and triacylglycerol biosynthesis via TG(18:3(6Z,9Z,12Z)/22:1(13Z)/20:1(11Z))

## Proteins
glycerol kinase (NHO1, Q9M8L4); acylhydrolase (DSEL, O49523); glycerol 3-phosphate transporter (?, Z0Z000); glycerol-3-phosphate dehydrogenase (SDP6, Q9SS48); diglyceride lipase (?, Z0Z000); triacylglycerol lipase (SDP1, Q9LZA6)

## Metabolites
11Z-Eicosenoic acid; Adenosine diphosphate; Adenosine triphosphate; DG(18:3(6Z,9Z,12Z)/22:1(13Z)/0:0); Erucic acid; Gamma-Linolenic acid; Glycerol; Glycerol 3-phosphate; Glycerone phosphate; Hydrogen Ion; MG(0:0/22:1(13Z)/0:0); MG(22:1(13Z)/0:0/0:0); TG(18:3(6Z,9Z,12Z)/22:1(13Z)/20:1(11Z)); Water; an electron-transfer quinone; electron-transfer quinol

## References
PMID 22303259, PMID 21477884, PMID 14756771, PMID 12586344, PMID 11130712, PMID 27862469, PMID 11130713